One subsystem of AGORA2 Streptococcus agalactiae GB00111, a genome-scale metabolic model of Streptococcus agalactiae GB00111, version 2.01: 7 reactions and 8 genes.

- 4-Phospho-D-erythronate + Nicotinamide adenine dinucleotide <=> proton + Nicotinamide adenine dinucleotide - reduced + 2-Oxo-3-hydroxy-4-phosphobutanoate in the cytosol. Erythronate 4-phosphate (4per) dehydrogenase (EC 1.1.1.290), encoded by 1154902.3.148_4.peg or 1154902.3.149_4.peg. MetaNetX MNXR4160.
- L-glutamate + 2-Oxo-3-hydroxy-4-phosphobutanoate <=> 2-Oxoglutarate + O-Phospho-4-hydroxy-L-threonine in the cytosol. O-Phospho-4-hydroxy-L-threonine:2-oxoglutarate aminotransferase (EC 2.6.1.52), encoded by 1154902.3.151.peg. MetaNetX MNXR32039.
- Water + O-Phospho-4-hydroxy-L-threonine => 4-Hydroxy-L-threonine + hydrogenphosphate in the cytosol. 4-Hydroxy-L-threonine synthase (EC 4.2.3.1), encoded by WP_001029129.1 or SAG0311_RS117930. MetaNetX MNXR239.
- Glyceraldehyde 3-phosphate + L-glutamine + D-ribulose 5-phosphate(2-) => L-glutamate + 3 Water + proton + hydrogenphosphate + Pyridoxal 5-phosphate in the cytosol. Pyridoxine biosynthesis glutamine amidotransferase (EC 2.4.2.-), no gene assigned. MetaNetX MNXR79873.
- ATP + Pyridoxamine => ADP + proton + Pyridoxamine 5-phosphate in the cytosol. Pyridoxamine Kinase (EC 2.7.1.35), encoded by WP_001220331.1 or SAG0311_RS116135. Rhea 25107; KEGG R02493; MetaNetX MNXR103357.
- ATP + Pyridoxal => ADP + proton + Pyridoxal 5-phosphate in the cytosol. Pyridoxal Kinase (EC 2.7.1.35), encoded by 1154902.3.1359_12.peg. Rhea 10227; KEGG R00174; MetaNetX MNXR103361.
- ATP + Pyridoxine => ADP + proton + Pyridoxine 5-phosphate in the cytosol. Pyridoxine Kinase (EC 2.7.1.35), encoded by SAG0311_RS116135 or WP_001220331.1. Rhea 25111; KEGG R01909; MetaNetX MNXR103362.

Genes: WP_001029129.1, SAG0311_RS117930, 1154902.3.151.peg, 1154902.3.148_4.peg, 1154902.3.149_4.peg, WP_001220331.1, SAG0311_RS116135, 1154902.3.1359_12.peg

Subsystem: Vitamin B6 metabolism